# Vancomycin resistance - Corynebacterium pseudotuberculosis CIP 52.97
KEGG pathway coi01502
Organism: Corynebacterium pseudotuberculosis CIP 52.97 (Prokaryotes > Bacteria > Actinomycetota > Corynebacterium)
Derived from the reference map by orthology, which does not show that the pathway is active here.
Class: Human Diseases > Drug resistance: antimicrobial

Vancomycin (VCM) is a glycopeptide antibiotic agent that inhibits the synthesis of peptidolgycan in the production of bacterial cell walls. It is active in most Gram-positive bacteria and acts by binding to the D-Ala-D-Ala C-terminus of pentapeptide, thus blocking the addition of subunits to the peptidoglycan backbone. The resistance to VCM was first described among enterococci in the late 1980s in Europe. Subsequently, vancomycin-resistant enteococci (VRE) have been observed in many countries. The genes encoding resistance are carried on plasmids that can tranfer themselves from cell to cell and on tranponsons that can jump from plamids to the chromosome. Up to now, at least six resistance operon types are characterized, namely VanA, VanB, VanC, VanD, VanE and VanG. The VanA and VanB operons are detected on plasmids or in the chromosome, whereas the rest are found in the chromosome. In addition, Streptomyces, which is non-pathogenic, non-glycopeptide-producing actinomycete, also shows high-level resistance to VCM. In Streptomyces, novel genes (vanK and vanJ) are characterized with no counterparts found in the resistance clusters of pathogenic bacteria. The expression of vancomycin resistance pathway is induced by the VanS-VanR two component system, and D-Ala-D-Lac or D-Ala-D-Ser dipsipeptides are formed in place of D-Ala-D-Ala dipeptide. Thus, VCM cannot bind to pentadepsipeptide[D-Lac] or pentadepsipeptide[D-Ser]. The D-Ala-D-Lac variation shows high levels of resistance to VCM, especially in VanA type, wheras the D-Ala-D-Ser variation shows low levels of resistance. The modified pepidoglycan can interact with cross-linking enzymes (PBPs), thus cell wall is successfully formed.

## Genes
* CPCIP5297_07220: phospho-N-acetylmuramoyl-pentapeptide-transferase [K01000; EC 2.7.8.13]
* CPCIP5297_02225: alanine racemase [K01775; EC 5.1.1.1]
* CPCIP5297_04760: D-alanine--D-alanine ligase [K01921; EC 6.3.2.4]
* murF (CPCIP5297_07225): UDP-N-acetylmuramoyl-tripeptide--D-alanyl-D-alanine ligase [K01929; EC 6.3.2.10]
* murG (CPCIP5297_07205): undecaprenyldiphospho-muramoylpentapeptide beta-N-acetylglucosaminyltransferase [K02563; EC 2.4.1.227]
